One subsystem of Lactobacillus reuteri strain KLR1002 (Tjmoutinho/Lactobacillus), a genome-scale metabolic model of Limosilactobacillus reuteri: 6 reactions and 1 gene.
The model file names no subsystems; reactions are grouped by the subsystem or pathway that their identifiers have in BiGG, VMH, KEGG or MetaCyc, so a group may be only a fragment of its pathway.

- 4-Coumaroyl-CoA + Pelargonin <=> CoA + Pelargonidin 3-O-beta-D-glucoside 5-O-(6-coumaroyl-beta-D-glucoside) in the cytosol. hydroxycinnamoyl-CoA:anthocyanidin 3,5-diglucoside 5-O-glucoside-6'''-O-hydroxycinnamoyltransferase (EC 2.3.1.153), encoded by 1598_._294_._peg_._151.
- Caffeoyl-CoA + Cyanin <=> CoA + Cyanidin 3-glucoside 5-caffeoylglucoside in the cytosol. hydroxycinnamoyl-CoA:anthocyanidin 3,5-diglucoside 5-O-glucoside-6'''-O-hydroxycinnamoyltransferase (EC 2.3.1.153), encoded by 1598_._294_._peg_._151.
- Caffeoyl-CoA + Delphin <=> CoA + Delphinidin 3-glucoside 5-caffoyl-glucoside in the cytosol. hydroxycinnamoyl-CoA:anthocyanidin 3,5-diglucoside 5-O-glucoside-6'''-O-hydroxycinnamoyltransferase (EC 2.3.1.153), encoded by 1598_._294_._peg_._151.
- 4-Coumaroyl-CoA + Delphin <=> CoA + Delphinidin 3-O-beta-D-glucoside 5-O-(6-coumaroyl-beta-D-glucoside) in the cytosol. hydroxycinnamoyl-CoA:anthocyanidin 3,5-diglucoside 5-O-glucoside-6'''-O-hydroxycinnamoyltransferase (EC 2.3.1.153), encoded by 1598_._294_._peg_._151.
- Caffeoyl-CoA + Pelargonin <=> CoA + Pelargonidin 3-glucoside 5-caffeoylglucoside in the cytosol. hydroxycinnamoyl-CoA:anthocyanidin 3,5-diglucoside 5-O-glucoside-6'''-O-hydroxycinnamoyltransferase (EC 2.3.1.153), encoded by 1598_._294_._peg_._151.
- 4-Coumaroyl-CoA + Cyanin <=> CoA + Cyanidin 3-O-beta-D-glucoside 5-O-(6-coumaroyl-beta-D-glucoside) in the cytosol. hydroxycinnamoyl-CoA:anthocyanidin 3,5-diglucoside 5-O-glucoside-6'''-O-hydroxycinnamoyltransferase (EC 2.3.1.153), encoded by 1598_._294_._peg_._151.

Subsystem: Anthocyanin biosynthesis